Heme synthesis in Homo sapiens
Subsystem of ecModel_batch (SysBioChalmers/EnzymeConstrained_humanModels), a genome-scale metabolic model of Homo sapiens. It holds 4 reactions and 2 genes.

reaction | equation | compartment | EC | gene rule | PMID
PPPGOc: Protoporphyrinogen Oxidase (Aerobic) | 1.5 O2 + protoporphyrinogen IX -> 3 H2O + protoporphyrin | cytosol | - | - | -
FCLTc: Ferrochelatase, Cytosol | Fe2+ + protoporphyrin -> 2 H+ + heme | cytosol | - | - | -
PPPGOmNo1: Protoporphyrinogen Oxidase, Mitochondrial (No1) | 3 O2 [mitochondria] + 2 protoporphyrinogen IX [mitochondria] + 0.011111 prot_P50336 [extracellular] -> 6 H2O [mitochondria] + 2 protoporphyrin [mitochondria] | several | - | PPOX | -
FCLTmNo1: Ferrochelatase, Mitochondrial (No1) | Fe2+ [mitochondria] + protoporphyrin [mitochondria] + 0.0027778 prot_P22830 [extracellular] -> 2 H+ [mitochondria] + heme [mitochondria] | several | - | FECH | -